SRR9222456.asm1 (Gibbons-Lab/2021_microbiome_course_data): Inorganic Ion Transport and Metabolism
Organism: an organism or community that the file does not name
49 reactions and 63 genes.
The model file names no subsystems; reactions are grouped by the subsystem or pathway that their identifiers have in BiGG, VMH, KEGG or MetaCyc, so a group may be only a fragment of its pathway.

- Calcium [cytosol] + H+ [periplasm] -> Calcium [periplasm] + H+ [cytosol]. Calcium (Ca+2) transport out via proton antiport (periplasm), encoded by k79_83_40.
- Calcium [cytosol] + Sodium [periplasm] <-> Calcium [periplasm] + Sodium [cytosol]. Calcium / sodium antiporter (1:1), encoded by k79_77_63.
- ATP [cytosol] + Copper [cytosol] + H2O [cytosol] -> ADP [cytosol] + Copper [periplasm] + H+ [cytosol] + Phosphate [cytosol]. Copper (Cu+2) ABC transporter (periplasm) (EC 3.6.3.4), encoded by k79_100_107 or k79_100_91.
- ATP [cytosol] + Fe2+ [periplasm] + H2O [cytosol] -> ADP [cytosol] + Fe2+ [cytosol] + H+ [cytosol] + Phosphate [cytosol]. Iron (II) transport via ABC system (periplasm), encoded by k79_128_53 or k79_19_83 or k79_60_4.
- ATP [cytosol] + Fe(III)dicitrate [periplasm] + H2O [cytosol] -> ADP [cytosol] + 2 Citrate [cytosol] + Iron (Fe3+) [cytosol] + H+ [cytosol] + Phosphate [cytosol]. Iron transport from ferric-dicitrate via ABC system (periplasm), encoded by k79_122_21 or (k79_100_10 and k79_100_11) or (k79_77_38 and k79_77_40) or (k79_77_39 and k79_77_40) or (k79_100_48 and k79_100_49 and k79_122_23).
- ATP [cytosol] + Fe-enterobactin [periplasm] + H2O [cytosol] -> ADP [cytosol] + Fe-enterobactin [cytosol] + H+ [cytosol] + Phosphate [cytosol]. Fe-enterobactin transport via ABC system (periplasm) (EC 3.6.3.34), encoded by (k79_122_21 and k79_122_22 and k79_122_23) or (k79_100_49 and k79_122_21 and k79_122_23 and k79_122_24) or (k79_122_21 and k79_122_22 and k79_122_23 and k79_122_24).
- 2 Fe-enterobactin + Reduced riboflavin -> 2 Enterochelin + 2 Fe2+ + 2 H+ + Riboflavin C17H20N4O6 in the cytosol. Fe-enterobactin reduction (Fe(III)-unloading), no gene assigned.
- Enterochelin [periplasm] + H+ [periplasm] -> Enterochelin [extracellular space] + H+ [cytosol]. Enterochelin transport (secretion periplasm), no gene assigned.
- 4 Fe2+ + 4 H+ + O2 -> 4 Iron (Fe3+) + 2 H2O in the periplasm. Ferroxidase (EC 1.16.3.1), no gene assigned.
- ATP [cytosol] + Iron (Fe3+) [periplasm] + H2O [cytosol] -> ADP [cytosol] + Iron (Fe3+) [cytosol] + H+ [cytosol] + Phosphate [cytosol]. Iron (III) transport via ABC system (periplasm to cytoplasm) (EC 3.6.3.30), encoded by k79_128_53 or k79_63_24 or (k79_100_177 and k79_63_24) or (k79_109_46 and k79_128_53).
- Hydrogen sulfide + 2 O2 -> 2 H+ + Sulfate in the cytosol. Hydrogen sulfide oxidation, spontaneous (no gene).
- ATP [cytosol] + H2O [cytosol] + Mercury charged 2 [cytosol] -> ADP [cytosol] + H+ [cytosol] + Mercury charged 2 [periplasm] + Phosphate [cytosol]. Mercury (Hg+2) ABC transporter (periplasm), encoded by k79_100_107.
- Magnesium [periplasm] -> Magnesium [cytosol]. Magnesium (+2) transport in via diffusion, encoded by k79_128_8.
- ATP [cytosol] + H2O [cytosol] + Magnesium [periplasm] -> ADP [cytosol] + H+ [cytosol] + Magnesium [cytosol] + Phosphate [cytosol]. Magnesium (Mg+2) ABC transporter (ubtake, periplasm) (EC 3.6.3.2), encoded by k79_21_9 or (k79_100_5 and k79_128_8).
- H+ [periplasm] + Sodium [cytosol] -> H+ [cytosol] + Sodium [periplasm]. Sodium transport out via proton antiport (cytoplasm to periplasm), encoded by k79_109_35 or k79_19_37 or k79_27_39.
- Ammonium [periplasm] <-> Ammonium [cytosol]. Ammonia reversible transport (periplasm), encoded by k79_151_26 (can also be spontaneous).
- O2 [periplasm] <-> O2 [cytosol]. O2 transport via diffusion (periplasm), spontaneous (no gene).
- Phosphate [cytosol] -> Phosphate [periplasm]. Phosphate export via facillated diffusion (periplasm), encoded by k79_14_30.
- ATP [cytosol] + H2O [cytosol] + Phosphate [periplasm] -> ADP [cytosol] + H+ [cytosol] + 2 Phosphate [cytosol]. Phosphate transport via ABC system (uptake, periplasm) (EC 3.6.3.27), encoded by (k79_70_10 and k79_70_11) or (k79_70_10 and k79_70_11 and k79_70_12) or (k79_70_10 and k79_70_11 and k79_70_12 and k79_70_13).
- ATP [cytosol] + H2O [cytosol] + Salmochelin-S4-Fe-III [periplasm] -> ADP [cytosol] + H+ [cytosol] + Phosphate [cytosol] + Salmochelin-S4-Fe-III [cytosol]. Salmochelin S4 Fe III transport via ABC system periplasm, encoded by (k79_100_49 and k79_122_21 and k79_122_23 and k79_122_24) or (k79_122_21 and k79_122_22 and k79_122_23 and k79_122_24).
- Reduced riboflavin + 2 Salmochelin-S4-Fe-III -> 2 Fe2+ + 4 H+ + Riboflavin C17H20N4O6 + 2 Salmochelin-S4 in the cytosol. Salmochelin S4 Fe III reduction Fe III unloading, no gene assigned.
- H+ [periplasm] + Salmochelin-S4 [periplasm] -> H+ [cytosol] + Salmochelin-S4 [extracellular space]. Salmochelin S4 transport secretion periplasm, no gene assigned.
- Selenite [extracellular space] <-> Selenite [cytosol]. Selenite transport via diffusion, cytosol, no gene assigned.
- ATP [cytosol] + H2O [cytosol] + Selenate [periplasm] -> ADP [cytosol] + H+ [cytosol] + Phosphate [cytosol] + Selenate [cytosol]. Selenatenate transport via ABC system (periplasm), encoded by k79_77_118 or (k79_100_88 and k79_16_46) or (k79_146_9 and k79_77_20) or (k79_16_46 and k79_77_118).
- Selenate [extracellular space] <-> Selenate [cytosol]. SELt, no gene assigned.
- 2 H+ [periplasm] + Selenate [periplasm] -> 2 H+ [cytosol] + Selenate [cytosol]. Selenate transport via proton symport (periplasm), encoded by k79_100_88 and k79_16_46.
- ATP [cytosol] + H2O [cytosol] + Selenite [periplasm] -> ADP [cytosol] + H+ [cytosol] + Phosphate [cytosol] + Selenite [cytosol]. Selenite ABC transporter (periplasm), encoded by k79_100_88 and k79_16_46.
- H+ [periplasm] + Selenite [periplasm] -> H+ [cytosol] + Selenite [cytosol]. Selenite transport via proton symport (periplasm), encoded by k79_100_88 and k79_16_46.
- H+ [periplasm] + Sulfate [periplasm] -> H+ [cytosol] + Sulfate [cytosol]. Sulfate transport in via proton symport (periplasm to cytoplasm), encoded by k79_53_33.
- ATP [cytosol] + H2O [cytosol] + Sulfate [periplasm] -> ADP [cytosol] + H+ [cytosol] + Phosphate [cytosol] + Sulfate [cytosol]. Sulfate transport via ABC system (periplasm) (EC 3.6.3.25), encoded by k79_16_46 or k79_45_31 or k79_90_3 or (k79_100_132 and k79_16_46) or (k79_100_88 and k79_16_46) or (k79_16_46 and k79_63_23) or (k79_16_46 and k79_77_118).
- ATP [cytosol] + H2O [cytosol] + Thiosulfate [periplasm] -> ADP [cytosol] + H+ [cytosol] + Phosphate [cytosol] + Thiosulfate [cytosol]. Thiosulfate transport via ABC system (periplasm) (EC 3.6.3.25), encoded by k79_45_31 or k79_90_3 or (k79_100_88 and k79_16_46) or (k79_16_46 and k79_63_23) or (k79_16_46 and k79_77_118).
- ATP [cytosol] + Cadmium [cytosol] + H2O [cytosol] -> ADP [cytosol] + Cadmium [periplasm] + H+ [cytosol] + Phosphate [cytosol]. Cadmium (Cd+2) ABC transporter (periplasm) (EC 3.6.3.3, 3.6.3.46), encoded by k79_100_107.
- Cadmium [periplasm] -> Cadmium [cytosol]. Cadmium (+2) transport in via permease (no H+), no gene assigned.
- Cadmium [cytosol] + H+ [periplasm] -> Cadmium [periplasm] + H+ [cytosol]. Cadmium (Cd+2) transport out via proton antiport (periplasm), encoded by k79_16_80.
- 2 Chloride [cytosol] + H+ [periplasm] -> 2 Chloride [periplasm] + H+ [cytosol]. Chloride transport out via proton antiport (2:1) (periplasm), encoded by k79_148_47.
- Chloride [periplasm] -> Chloride [cytosol]. Chloride ion transport in via diffusion (periplasm), no gene assigned.
- ATP [cytosol] + Co2+ [cytosol] + H2O [cytosol] -> ADP [cytosol] + Co2+ [periplasm] + H+ [cytosol] + Phosphate [cytosol]. Cobalt (Co+2) ABC transporter (periplasm), encoded by k79_100_107 or (k79_73_58 and k79_73_60).
- ATP [cytosol] + Co2+ [periplasm] + H2O [cytosol] -> ADP [cytosol] + Co2+ [cytosol] + H+ [cytosol] + Phosphate [cytosol]. Cobalt II transport via ABC system periplasm I, encoded by k79_73_59 or k79_73_60 or (k79_73_58 and k79_73_60).
- Co2+ [cytosol] + H+ [periplasm] -> Co2+ [periplasm] + H+ [cytosol]. Cobalt (Co+2) transport out via proton antiport (periplasm), encoded by k79_16_80.
- H+ [periplasm] + Potassium [periplasm] -> H+ [cytosol] + Potassium [cytosol]. Potassium transport in via proton symport (periplasm), encoded by k79_135_93 or k79_98_3.
- H+ [periplasm] + Potassium [cytosol] -> H+ [cytosol] + Potassium [periplasm]. Potassium transport out via proton antiport (periplasm), encoded by k79_19_37 or k79_83_64.
- H+ [periplasm] + Manganese [cytosol] -> H+ [cytosol] + Manganese [periplasm]. Manganese (Mn+2) transport out via proton antiport (periplasm), encoded by k79_16_80.
- ATP [cytosol] + H2O [cytosol] + Manganese [periplasm] -> ADP [cytosol] + H+ [cytosol] + Manganese [cytosol] + Phosphate [cytosol]. Manganese Mn2 transport via ABC system periplasm (EC 3.6.3.35), encoded by k79_128_53 or k79_138_26 or k79_16_62 or (k79_128_53 and k79_138_29) or (k79_138_29 and k79_83_83) or (k79_138_25 and k79_138_26 and k79_138_27).
- ATP [cytosol] + H2O [cytosol] + Nickel [cytosol] -> ADP [cytosol] + H+ [cytosol] + Nickel [periplasm] + Phosphate [cytosol]. Nickle (Ni+2) ABC transporter (periplasm) (EC 3.6.3.24), encoded by k79_100_107.
- ATP [cytosol] + H2O [cytosol] + Nickel [periplasm] -> ADP [cytosol] + H+ [cytosol] + Nickel [cytosol] + Phosphate [cytosol]. Nickel transport via ABC system (uptake, periplasm) (EC 3.6.3.24), encoded by k79_73_59 or k79_82_10 or (k79_110_19 and k79_110_20) or (k79_110_19 and k79_82_12) or (k79_110_20 and k79_110_21) or (k79_73_58 and k79_73_60) or (k79_110_20 and k79_110_21 and k79_45_2).
- H+ [periplasm] + Nickel [cytosol] -> H+ [cytosol] + Nickel [periplasm]. Nickle (Ni+2) transport out via proton antiport (periplasm), encoded by k79_16_80.
- ATP [cytosol] + H2O [cytosol] + Zinc [cytosol] -> ADP [cytosol] + H+ [cytosol] + Phosphate [cytosol] + Zinc [periplasm]. Zinc (Zn+2) ABC transporter, efflux (periplasm) (EC 3.6.3.5), encoded by k79_100_107.
- ATP [cytosol] + H2O [cytosol] + Zinc [periplasm] -> ADP [cytosol] + H+ [cytosol] + Phosphate [cytosol] + Zinc [cytosol]. Zinc (Zn+2) transport via ABC system (periplasm) (EC 3.6.3.5), encoded by k79_138_27 or k79_16_62 or (k79_138_25 and k79_45_2) or (k79_138_26 and k79_138_27) or (k79_138_26 and k79_138_29) or (k79_138_27 and k79_16_62) or (k79_138_25 and k79_138_26 and k79_138_27).
- H+ [periplasm] + Zinc [cytosol] -> H+ [cytosol] + Zinc [periplasm]. Zinc (Zn+2) transport out via proton antiport (periplasm), encoded by k79_16_80.

Genes: k79_83_40, k79_77_63, k79_100_107, k79_16_80, k79_148_47, k79_73_58, k79_73_60, k79_100_91, k79_73_59, k79_128_53, k79_19_83, k79_60_4, k79_122_21, k79_100_10, k79_100_11, k79_77_38, k79_77_40, k79_77_39, k79_100_48, k79_100_49, k79_122_23, k79_63_24, k79_100_177, k79_109_46, k79_122_22, k79_122_24, k79_135_93, k79_98_3, k79_19_37, k79_83_64, k79_128_8, k79_21_9, k79_100_5, k79_138_26, k79_16_62, k79_138_29, k79_83_83, k79_138_25, k79_138_27, k79_109_35, k79_27_39, k79_151_26, k79_82_10, k79_110_19, k79_110_20, k79_82_12, k79_110_21, k79_45_2, k79_14_30, k79_70_10, k79_70_11, k79_70_12, k79_70_13, k79_77_118, k79_100_88, k79_16_46, k79_146_9, k79_77_20, k79_53_33, k79_45_31, k79_90_3, k79_100_132, k79_63_23